One subsystem of AGORA2 Salmonella enterica subsp enterica serovar Enteritidis str 2010 1237, a genome-scale metabolic model of Salmonella enterica subsp enterica serovar Enteritidis str 2010 1237, version 2.01: 3 reactions and 1 gene.

reaction | equation | compartment | EC | gene rule | PMID
a-galactosidase (melibiose) | H2O + Melibiose => D-Galactose + D-glucose | cytosol | 3.2.1.22 | YOU_RS0106305 | -
a-galactosidase (stachyose) | H2O + Stachyose <=> D-Galactose + Raffinose | cytosol | 3.2.1.22 | YOU_RS0106305 | -
Raffinose galactohydrolase | H2O + Raffinose => D-Galactose + Sucrose | cytosol | 3.2.1.22 | YOU_RS0106305 | -

Subsystem: Plant polysaccharide degradation